Cardiolipin Biosynthesis CL(20:4(5Z,8Z,11Z,14Z)/20:2(11Z,14Z)/20:3(11Z,14Z,17Z)/18:2(9Z,12Z)) (SMP0247093)

Organism: Homo sapiens
Category: Metabolite Pathway / Metabolic

Reactions among these elements
1. Dihydroxyacetone phosphate + NADH => Glycerol 3-phosphate + NAD; catalysed by Glycerol-3-phosphate dehydrogenase [NAD(+)], cytoplasmic (GPD1)
2. Arachidonyl-CoA + Glycerol 3-phosphate => Coenzyme A + LysoPA(20:4(5Z,8Z,11Z,14Z)/0:0); catalysed by Glycerol-3-phosphate acyltransferase (GPAM)
3. LysoPA(20:4(5Z,8Z,11Z,14Z)/0:0) + Eicosadienoyl-CoA => PA(20:4(5Z,8Z,11Z,14Z)/20:2(11Z,14Z)) + Coenzyme A; catalysed by 1-Acyl-sn-glycerol-3-phosphate acyltransferase epsilon (AGPAT5)
4. Cytidine triphosphate + PA(20:4(5Z,8Z,11Z,14Z)/20:2(11Z,14Z)) => Pyrophosphate + CDP-DG(20:4(5Z,8Z,11Z,14Z)/20:2(11Z,14Z)); catalysed by Phosphatidate cytidylyltransferase 2 (CDS2)
5. CDP-DG(20:4(5Z,8Z,11Z,14Z)/20:2(11Z,14Z)) + Glycerol 3-phosphate => PGP(20:4(5Z,8Z,11Z,14Z)/20:2(11Z,14Z)) + Cytidine monophosphate; catalysed by CDP-diacylglycerol--glycerol-3-phosphate 3-phosphatidyltransferase, mitochondrial (PGS1)

Proteins
Glycerol-3-phosphate dehydrogenase [NAD(+)], cytoplasmic (GPD1, P21695); 1-Acyl-sn-glycerol-3-phosphate acyltransferase epsilon (AGPAT5, Q9NUQ2); Phosphatidate cytidylyltransferase 2 (CDS2, O95674); CDP-diacylglycerol--glycerol-3-phosphate 3-phosphatidyltransferase, mitochondrial (PGS1, Q32NB8); Phosphatidylglycerophosphatase and protein-tyrosine phosphatase 1 (PTPMT1, Q8WUK0); Cardiolipin synthase (CRLS1, Q9UJA2); Glycerol-3-phosphate acyltransferase

Genes in the diagram
GPAM

Metabolites
Arachidonyl-CoA; CDP-DG(20:4(5Z,8Z,11Z,14Z)/20:2(11Z,14Z)); Coenzyme A; Cytidine monophosphate; Cytidine triphosphate; Dihydroxyacetone phosphate; Eicosadienoyl-CoA; Glycerol 3-phosphate; Hydrogen Ion; LysoPA(20:4(5Z,8Z,11Z,14Z)/0:0); NAD; NADH; PA(20:4(5Z,8Z,11Z,14Z)/20:2(11Z,14Z)); PG(16:0/16:0); PGP(20:4(5Z,8Z,11Z,14Z)/20:2(11Z,14Z)); Phosphate; Pyrophosphate; Water

Summary
Cardiolipin (CL) is an important component of the inner mitochondrial membrane where it constitutes about 20% of the total lipid composition. It is essential for the optimal function of numerous enzymes that are involved in mitochondrial energy metabolism (Wikipedia). Cardiolipin biosynthesis occurs mainly in the mitochondria, but there also exists an alternative synthesis route for CDP-diacylglycerol that takes place in the endoplasmic reticulum. This second route may supplement this pathway. All membrane-localized enzymes are coloured dark green in the image. First, dihydroxyacetone phosphate (or glycerone phosphate) from glycolysis is used by the cytosolic enzyme glycerol-3-phosphate dehydrogenase [NAD(+)] to synthesize sn-glycerol 3-phosphate. Second, the mitochondrial outer membrane enzyme glycerol-3-phosphate acyltransferase esterifies an acyl-group to the sn-1 position of sn-glycerol 3-phosphate to form 1-acyl-sn-glycerol 3-phosphate (lysophosphatidic acid or LPA). Third, the enzyme 1-acyl-sn-glycerol-3-phosphate acyltransferase converts LPA into phosphatidic acid (PA or 1,2-diacyl-sn-glycerol 3-phosphate) by esterifying an acyl-group to the sn-2 position of the glycerol backbone. PA is then transferred to the inner mitochondrial membrane to continue cardiolipin synthesis. Fourth, magnesium-dependent phosphatidate cytidylyltransferase catalyzes the conversion of PA into CDP-diacylglycerol. Fifth, CDP-diacylglycerol--glycerol-3-phosphate 3-phosphatidyltransferase synthesizes phosphatidylglycerophosphate (PGP). Sixth, phosphatidylglycerophosphatase and protein-tyrosine phosphatase dephosphorylates PGP to form phosphatidylglycerol (PG). Last, cardiolipin synthase catalyzes the synthesis of cardiolipin by transferring a phosphatidyl group from a second CDP-diacylglycerol to PG. It requires a divalent metal cation cofactor.

References
PMID 16678169, PMID 21173190, PMID 22409430, PMID 18238778, PMID 16460752, PMID 24549054, PMID 7772607, PMID 14702039, PMID 17974005